ArabidopsisCoreModel (emilpaulitz/PCM): Glycolysis / Gluconeogenesis
Organism: Arabidopsis thaliana
27 reactions and 47 genes.
The model file names no subsystems; reactions are grouped by the subsystem or pathway that their identifiers have in BiGG, VMH, KEGG or MetaCyc, so a group may be only a fragment of its pathway.

1. TP isomerase, EC 5.3.1.1
   D-Glyceraldehyde 3-phosphate <-> Dihydroxyacetone phosphate  (cytosol)
   Genes: TPI or TIM
   KEGG R01015

2. G6P isomerase, EC 5.3.1.9
   D-Fructose 6-phosphate <-> D-Glucose 6-phosphate  (cytosol)
   Genes: PGI1 or AT5G42740
   KEGG R00771

3. Phosphoglucomutase, EC 5.4.2.2
   D-Glucose 6-phosphate <-> D-Glucose 1-phosphate  (cytosol)
   Genes: PGM3 or PGM2 or PGM
   KEGG R08639

4. Enolase, EC 4.2.1.11
   H2O + Phosphoenolpyruvate <-> 2-Phosphoglycerate  (cytosol)
   Genes: ENOC or LOS2
   KEGG R00658

5. PGA mutase, EC 5.4.2.12
   2-Phosphoglycerate <-> (R)-3-phosphoglycerate  (cytosol)
   Genes: AT3G50520 or iPGAM1 or iPGAM2
   KEGG R01518

6. PGA kinase, EC 2.7.2.3
   Adenosine triphosphate + (R)-3-phosphoglycerate <-> Adenosine diphosphate + 3-Phospho-D-glyceroyl phosphate  (cytosol)
   Genes: PGK1 or PGK
   KEGG R01512

7. GAP dehydrogenase, EC 1.2.1.12
   Orthophosphate + D-Glyceraldehyde 3-phosphate + NAD+ <-> NADH + 3-Phospho-D-glyceroyl phosphate  (cytosol)
   Genes: GAPC1 or GAPC2
   KEGG R01061

8. DHL dehydrogenase, EC 1.8.1.4
   Dihydrolipoamide + NAD+ -> H+ + Lipoamide + NADH  (mitochondrion)
   Genes: mtLPD1 or mtLPD2
   KEGG R07618

9. enolase, EC 4.2.1.11
   2-Phospho-D-glycerate <-> H2O + Phosphoenolpyruvate  (chloroplast)
   Genes: slr0752

10. pyruvate kinase, EC 2.7.1.40
   H+ + Adenosine diphosphate + Phosphoenolpyruvate -> Adenosine triphosphate + Pyruvate  (chloroplast)
   Genes: sll0587 or sll1275

11. pyruvate dehydrogenase, EC 1.2.4.1, 1.8.1.4, 2.3.1.12
   NAD+ + Pyruvate + CoA -> CO2 + NADH + Acetyl-CoA  (chloroplast)
   Genes: slr1096 or (sll1721 and slr1934) or sll1841

12. phosphoenolpyruvate synthase, EC 2.7.9.2
   H2O + Adenosine triphosphate + Pyruvate -> 2 H+ + Orthophosphate + Phosphoenolpyruvate + Adenosine 5-phosphate  (chloroplast)
   Genes: slr0301

13. Glucokinase, EC 2.7.1.1
   Adenosine triphosphate + beta-D-Glucose -> H+ + Adenosine diphosphate + beta-D-Glucose 6-phosphate  (chloroplast)
   Genes: sll0593

14. hexokinase (D-glucose ATP), EC 2.7.1.1
   Adenosine triphosphate + D-Glucose -> H+ + Adenosine diphosphate + D-Glucose 6-phosphate  (chloroplast)
   Genes: sll0593 or slr0329

15. Glucose-6-phosphate isomerase, EC 5.3.1.9
   D-Glucose 6-phosphate <-> D-Fructose 6-phosphate  (chloroplast)
   Genes: slr1349

16. Phosphofructokinase, EC 2.7.1.11
   Adenosine triphosphate + D-Fructose 6-phosphate -> H+ + Adenosine diphosphate + D-Fructose 1,6-bisphosphate  (chloroplast)
   Genes: sll0745 or sll1196

17. fructose-bisphosphate aldolase, EC 4.1.2.13
   D-Fructose 1,6-bisphosphate <-> D-Glyceraldehyde 3-phosphate + Dihydroxyacetone phosphate  (chloroplast)
   Genes: sll0018 or slr0943

18. triose-phosphate isomerase, EC 5.3.1.1
   Dihydroxyacetone phosphate <-> D-Glyceraldehyde 3-phosphate  (chloroplast)
   Genes: slr0783

19. fructose-bisphosphatase, EC 3.1.3.11
   H2O + D-Fructose 1,6-bisphosphate -> Orthophosphate + D-Fructose 6-phosphate  (chloroplast)
   Genes: slr0952 or slr2094

20. phosphoglycerate mutase, EC 5.4.2.1
   2-Phospho-D-glycerate <-> (R)-3-phosphoglycerate  (chloroplast)
   Genes: slr1748 or slr1124 or slr1945 or sll0395

21. phosphoglycerate kinase, EC 2.7.2.3
   Adenosine triphosphate + (R)-3-phosphoglycerate <-> Adenosine diphosphate + 3-Phospho-D-glyceroyl phosphate  (chloroplast)
   Genes: slr0394

22. Diphosphoglyceromutase, EC 5.4.2.4
   3-Phospho-D-glyceroyl phosphate <-> H+ + 2,3-Disphospho-D-glycerate  (chloroplast)
   Genes: slr1945

23. 1,4-alpha-glucan branching enzyme (glycogen -> bglycogen), EC 2.4.1.18
   Glycogen -> Glycogen molecules  (chloroplast)
   Genes: sll0158

24. glycogen phosphorylase, EC 2.4.1.1
   Orthophosphate + Glycogen molecules -> D-Glucose 1-phosphate  (chloroplast)
   Genes: sll1356 or slr1367

25. glucose-1-phosphate adenylyltransferase, EC 2.7.7.27
   H+ + Adenosine triphosphate + D-Glucose 1-phosphate -> Diphosphate + ADP-glucose  (chloroplast)
   Genes: slr1176

26. glycogen synthase (ADPGlc), EC 2.4.1.21
   ADP-glucose -> H+ + Adenosine diphosphate + Glycogen  (chloroplast)
   Genes: sll0945 or sll1393

27. glycogen phosphorylase, EC 2.4.1.1
   Orthophosphate + Glycogen -> D-Glucose 1-phosphate  (chloroplast)
   Genes: sll1356 or slr1367